AGORA2 Streptococcus mutans R221: genome-scale metabolic model of Streptococcus mutans R221 (version 2.01)
AGORA2 reconstructs the metabolism of human-associated microbes: drafts from KBase/ModelSEED refined with the DEMETER pipeline (Heinken et al. 2023, PMID 36658342).

The model has 1364 reactions, 1326 metabolites and 880 genes. Metabolites by compartment: cytosol 1175, extracellular space 151.

Subsystems (reactions, genes):
- Exchange/demand reaction: 162, 124
- Transport, extracellular: 142, 105
- Glycerophospholipid metabolism: 130, 35
- Fatty acid synthesis: 105, 6
- Cell wall biosynthesis: 61, 34
- Nucleotide interconversion: 55, 46
- Glycolysis/gluconeogenesis: 30, 48
- Valine, leucine, and isoleucine metabolism: 27, 20
- Xenobiotics metabolism: 27, 17
- Folate metabolism: 26, 29
- Methionine and cysteine metabolism: 25, 32
- Pyrimidine synthesis: 22, 16
- Arginine and proline metabolism: 21, 23
- Starch and sucrose metabolism: 20, 14
- Peptide metabolism: 18, 3
- Purine catabolism: 17, 19
- Pyruvate metabolism: 17, 27
- Ubiquinone and other terpenoid-quinone biosynthesis: 16, 1
- Tryptophan metabolism: 15, 16
- Flavonoid, isoflavonoid, and polyphenol metabolism: 15, 10
- Histidine metabolism: 15, 16
- Pyrimidine catabolism: 15, 16
- Fructose and mannose metabolism: 14, 24
- NAD metabolism: 14, 16
- Glycine, serine, alanine, and threonine metabolism: 13, 14
- Pentose phosphate pathway: 13, 15
- Aminosugar metabolism: 12, 17
- Reactions with no subsystem: 12, 14
- Phenylalanine metabolism: 12, 19
- Lysine metabolism: 11, 12
- Galactose metabolism: 11, 16
- Plant polysaccharide degradation: 11, 6
- Purine synthesis: 11, 11
- CoA synthesis: 10, 13
- Pentose and glucuronate interconversions: 10, 14
- Vitamin B12 metabolism: 10, 1
- Fatty acid oxidation: 10, 7
- Propanoate metabolism: 8, 14
- Urea cycle: 8, 7
- Citric acid cycle: 8, 12
- Alanine and aspartate metabolism: 8, 9
- Vitamin B6 metabolism: 7, 8
- Sulfur metabolism: 7, 11
- Glutamate metabolism: 7, 12
- Heme synthesis: 7, 2
- Squalene and cholesterol synthesis: 7, 15
- Terpenoid backbone biosynthesis: 6, 3
- Vitamin B2 metabolism: 6, 9
- Miscellaneous: 6, 10
- Inositol phosphate metabolism: 6, 6
- Thiamine metabolism: 6, 10
- Tyrosine metabolism: 5, 13
- Beta-alanine metabolism: 5, 9
- Butanoate metabolism: 5, 9
- Glutathione metabolism: 5, 8
- N-glycan degradation: 5, 3
- O-glycan degradation: 5, 2
- Nucleotide salvage pathway: 4, 7
- Drug metabolism: 4, 3
- Nucleotide sugar metabolism: 4, 8
- Tetrahydrobiopterin metabolism: 4, 4
- Lipopolysaccharide biosynthesis: 4, 6
- Vitamin A metabolism: 4, 5
- Unassigned: 4, 9
- Sphingolipid metabolism: 3, 1
- Biotin metabolism: 3, 5
- Ascorbate and aldarate metabolism: 3, 4
- Cholesterol metabolism: 3, 2
- Glyoxylate and dicarboxylate metabolism: 3, 4
- Benzoate degradation: 2, 3
- Zeatin biosynthesis: 2, 2
- Aminobenzoate degradation: 2, 2
- Atrazine degradation: 2, 2
- C5-branched dibasic acid metabolism: 2, 3
- Methane metabolism: 2, 1
- Bile acid metabolism: 2, 3
- tRNA Charging: 2, 1
- Histone phosphorylation: 2, 5
- Limonene and pinene degradation: 2, 2
- ROS detoxification: 2, 3
- Taurine and hypotaurine metabolism: 2, 2
- Carbon fixation pathways in prokaryotes: 1, 1
- Steroid metabolism: 1, 1
- Toluene degradation: 1, 1
- Geraniol degradation: 1, 2
- Biosynthesis of siderophore group nonribosomal peptides: 1, 1
- Primary amine metabolism: 1, 2
- Cyanoamino acid metabolism: 1, 2
- Oxidative phosphorylation: 1, 2
- Lipoate metabolism: 1, 1
- Isoquinoline alkaloid biosynthesis: 1, 1
- Carbon fixation in photosynthetic organisms: 1, 1
- Selenoamino acid metabolism: 1, 1
- Others: 1, 3
- CoA catabolism: 1, 1
- Bile acid synthesis: 1, 2